Oxford Tomato Core Model (ljs1002/Shameer-et-al-Predicting-metabolism-during-growth-by-osmotic-cell-expansion): Reactions with no subsystem (part 2 of 2)
Organism: an organism or community that the file does not name
388 reactions.

- Protein processing cost [cytoplasm] + Charged VAL tRNAs [cytoplasm] + Protein polymerisation cost [cytoplasm] + H2O [cytoplasm] + Protein tranlocation cost [cytoplasm] → pVAL [biomass] + VAL_tRNAs [cytoplasm] + 2 H+ [cytoplasm]. pVAL_biomass, no gene assigned.
- H2O [cytoplasm] + Protein processing cost [cytoplasm] + Protein polymerisation cost [cytoplasm] + Protein tranlocation cost [cytoplasm] + Charged ALA tRNAs [cytoplasm] → ALA_tRNAs [cytoplasm] + 2 H+ [cytoplasm] + pALA [biomass]. pALA_biomass, no gene assigned.
- Charged TYR tRNAs [cytoplasm] + Protein processing cost [cytoplasm] + Protein polymerisation cost [cytoplasm] + Protein tranlocation cost [cytoplasm] + H2O [cytoplasm] → pTYR [biomass] + TYR_tRNAs [cytoplasm] + 2 H+ [cytoplasm]. pTYR_biomass, no gene assigned.
- Protein polymerisation cost [cytoplasm] + H2O [cytoplasm] + Protein tranlocation cost [cytoplasm] + Protein processing cost [cytoplasm] + Charged PRO tRNAs [cytoplasm] → 2 H+ [cytoplasm] + pPRO [biomass] + Charged PRO tRNAs [cytoplasm]. pPRO_biomass, no gene assigned.
- Protein polymerisation cost [cytoplasm] + Protein processing cost [cytoplasm] + Charged ASN tRNAs [cytoplasm] + Protein tranlocation cost [cytoplasm] + H2O [cytoplasm] → ASN_tRNAs [cytoplasm] + 2 H+ [cytoplasm] + pASN [biomass]. pASN_biomass, no gene assigned.
- Protein tranlocation cost [cytoplasm] + H2O [cytoplasm] + Charged GLN tRNAs [cytoplasm] + Protein polymerisation cost [cytoplasm] + Protein processing cost [cytoplasm] → 2 H+ [cytoplasm] + GLN_tRNAs [cytoplasm] + pGLN [biomass]. pGLN_biomass, no gene assigned.
- Protein processing cost [cytoplasm] + Protein polymerisation cost [cytoplasm] + Charged HIS tRNAs [cytoplasm] + H2O [cytoplasm] + Protein tranlocation cost [cytoplasm] → HIS_tRNAs [cytoplasm] + pHIS [biomass] + 2 H+ [cytoplasm]. pHIS_biomass, no gene assigned.
- Protein polymerisation cost [cytoplasm] + Protein processing cost [cytoplasm] + H2O [cytoplasm] + Charged CYS tRNAs [cytoplasm] + Protein tranlocation cost [cytoplasm] → 2 H+ [cytoplasm] + pCYS [biomass] + Charged CYS tRNAs [cytoplasm]. pCYS_biomass, no gene assigned.
- 0.45 H+ [cytoplasm] + H2O [cytoplasm] + 0.35 aATP [cytoplasm] + 0.65 ATP [cytoplasm] → 0.3 aPi [cytoplasm] + 0.5 aADP [cytoplasm] + 0.7 Pi [cytoplasm] + 0.5 ADP [cytoplasm] + H+ [extracellular]. PROTON_ATPase_c, no gene assigned.
- 0.35 aATP [cytoplasm] + 0.65 ATP [cytoplasm] + AMP [peroxisome] + 0.35 H+ [peroxisome] ⇌ AMP [cytoplasm] + 0.65 ATP [peroxisome] + 0.35 H+ [cytoplasm] + 0.35 aATP [peroxisome]. AMP_ATP_xc, no gene assigned.
- 7 NAD + 1.3 ATP + 0.7 aATP + 2-KETOGLUTARATE + NADPH + CPD-14927 + 7 CO-A + 7 OXYGEN-MOLECULE + 8 H2O → NADP + 2 AMP + 7 H+ + Succinate + ISOBUTYRYL-COA + 3 PROPIONYL-COA + 2 CARBON-DIOXIDE + 3 ACETYL-COA + 7 NADH + 0.7 aPPI + 6 HYDROGEN-PEROXIDE + 1.3 PPi in the peroxisome. HYPO Alpha-Beta-Oxidation, no gene assigned.
- 1.05 aATP + 2 NADPH + 1.95 ATP + 1.26 H+ + 3 ACETYL-COA + H2O → 0.3 aPi + 0.7 Pi + 0.51 DELTA3-ISOPENTENYL-PP + 1.5 aADP + 2 NADP + CARBON-DIOXIDE + 1.5 ADP + 3 CO-A + 0.49 DELTA3-ISOPENTENYL-PP in the cytoplasm. HYPO IPP biosynthesis, no gene assigned.
- 0.35 aATP + 0.65 ATP + H2O → 0.3 aPi + 0.7 Pi + 0.5 aADP + 0.5 ADP + 0.55 H+ in the cytoplasm. ATPase_tx, no gene assigned.
- 0.93925 ATP + 1.445 H2O + 0.50575 aATP → 0.7225 aADP + 0.79475 H+ + 1.0115 Pi + Protein tranlocation cost + 0.4335 aPi + 0.7225 ADP in the cytoplasm. Protein_Translocation_c, no gene assigned.
- H+ + Hexanoyl_ACPs + MALONYL-COA → CO-A + 3 Oxo octanoyl ACPs + CARBON-DIOXIDE in the plastid. RXN-9650:3-oxoacyl-[acyl-carrier protein] synthase (EC 2.3.1.41), no gene assigned.
- H+ [mitochondrial intermembrane space] → H+ [mitochondrion]. H_im, no gene assigned.
- H2O [plastid] ⇌ H2O [cytoplasm]. H2O_pc, no gene assigned.
- L-Proline [mitochondrion] + UBIQUINONE [mitochondrion innermembrane interacting with inter membrane space] → UBIQUINOL [mitochondrion innermembrane interacting with inter membrane space] + L-DELTA-PYRROLINE_5-CARBOXYLATE [mitochondrion] + H+ [cytoplasm]. RXN-14903, no gene assigned.
- X_Sucrose [pool] ⇌ Sucrose [extracellular]. Sucrose_tx, no gene assigned.
- H+ [extracellular] + Sucrose [extracellular] → Sucrose [cytoplasm] + H+ [cytoplasm]. Sucrose_ec, no gene assigned.
- H+ [vacuole] + Sucrose [cytoplasm] → H+ [cytoplasm] + Sucrose [vacuole]. SUCROSE_PROTON_vc, no gene assigned.
- Sucrose → beta-D-Glucose + FRUCTAN in the vacuole. RXN-1781, no gene assigned.
- H+ [vacuole] + Sucrose [vacuole] → Sucrose [cytoplasm] + H+ [cytoplasm]. SUCROSE_PROTON_rev_vc, no gene assigned.
- Sucrose [cytoplasm] → sSUCROSE [biomass]. sSUCROSE_biomass, no gene assigned.
- Acetaldehyde [mitochondrion] ⇌ Acetaldehyde [cytoplasm]. ACETALD_mc, no gene assigned.
- NAD [peroxisome] + 2-METHYL-3-HYDROXY-BUTYRYL-COA [mitochondrion] → 2-METHYL-ACETO-ACETYL-COA [mitochondrion] + NADH [peroxisome] + H+ [peroxisome]. 1.1.1.178-RXN, no gene assigned.
- 2-METHYL-ACETO-ACETYL-COA (2_METHYL_ACETO_ACETYL_COA_x) ⇌ 2-METHYL-ACETO-ACETYL-COA (2_METHYL_ACETO_ACETYL_COA_c) in the mitochondrion. 2-METHYL-ACETO-ACETYL-COA_xc, no gene assigned.
- 2-METHYL-ACETO-ACETYL-COA (2_METHYL_ACETO_ACETYL_COA_m) ⇌ 2-METHYL-ACETO-ACETYL-COA (2_METHYL_ACETO_ACETYL_COA_c) in the mitochondrion. 2-METHYL-ACETO-ACETYL-COA_mc, no gene assigned.
- Pi + 0.2 GDP + SUC-COA + 0.8 aGDP → 0.9 GTP + CO-A + 0.1 aGTP + 0.7 H+ + Succinate in the mitochondrion. SUCCINATE_COA_LIGASE_GDP_FORMING_RXN_m, no gene assigned.
- 2.37 DELTA3-ISOPENTENYL-PP + 0.63 DELTA3-ISOPENTENYL-PP + 0.79 CPD-4211 + 0.21 CPD-4211 → 1.65 PPi + 0.79 GERANYLGERANYL-PP + 1.35 bPPI + 0.21 GERANYLGERANYL-PP + 1.98 H+ in the plastid. HYPO GGPP biosynthesis, no gene assigned.
- 4 PLASTOQUINONE + 0.42 GERANYLGERANYL-PP + 1.58 GERANYLGERANYL-PP → 0.9 bPPI + 1.1 PPi + CPD1F-114 + 1.32 H+ + 4 PLASTOQUINOL_1 in the plastid. HYPO lycopene biosynthesis, no gene assigned.
- 2 Oxidized_Plastocyanins [plastid] + PLASTOQUINOL_1 [plastid] + 2 H+ [plastid] → 2 Plastocyanin_Reduced [plastid] + 4 H+ [thylakoid] + PLASTOQUINONE [plastid]. PLASTOQUINOL--PLASTOCYANIN-REDUCTASE-RXN:Plastoquinol--plastocyanin reductase (EC 1.10.99.1), no gene assigned.
- 2 Reduced_ferredoxins + PLASTOQUINONE + 2 H+ → 2 Oxidized_ferredoxins + PLASTOQUINOL_1 in the plastid. Ferredoxin_Plastoquinone_Reductase_p, no gene assigned.
- OXYGEN-MOLECULE + 2 PLASTOQUINOL_1 → 2 H2O + 2 PLASTOQUINONE in the plastid. Plastoquinol_Oxidase_p, no gene assigned.
- 6 H+ [plastid] + 2 Reduced_ferredoxins [plastid] + PLASTOQUINONE [plastid] → 2 Oxidized_ferredoxins [plastid] + PLASTOQUINOL_1 [plastid] + 4 H+ [thylakoid]. NADPH_Dehydrogenase_p, no gene assigned.
- 2.34 H+ + 0.21 GERANYLGERANYL-PP + 0.79 GERANYLGERANYL-PP + 3 NADPH + H2O → Phytol + 0.45 bPPI + 3 NADP + 0.55 PPi in the plastid. HYPO phytol biosynthesis, no gene assigned.
- H2O + Phytol + 2 NAD → 3 H+ + CPD-14927 + 2 NADH in the plastid. HYPO Phytol -greater_than Phytenate, no gene assigned.
- CPD-14927 [plastid] ⇌ CPD-14927 [cytoplasm]. Phytenate transport, no gene assigned.
- CPD-14927 [peroxisome] ⇌ CPD-14927 [cytoplasm]. Phytenate transport, no gene assigned.
- X_H2O [pool] ⇌ H2O [extracellular]. H2O_tx, no gene assigned.
- NADPH [mitochondrion] + UBIQUINONE [mitochondrion innermembrane interacting with cristal space] + H+ [mitochondrion] → NADP [mitochondrion] + UBIQUINOL [mitochondrion innermembrane interacting with cristal space]. RXN0-5330:NADH dehydrogenase (ubiquinone), no gene assigned.
- Glycolate [plastid] ⇌ Glycolate [cytoplasm]. GLYCOLLATE_pc, no gene assigned.
- Glycerate [cytoplasm] + Glycolate [plastid] ⇌ Glycolate [cytoplasm] + Glycerate [plastid]. GLYCERATE_GLYCOLLATE_pc, no gene assigned.
- Glycolate [peroxisome] ⇌ Glycolate [cytoplasm]. Glycolate_xc, no gene assigned.
- H+ + MALONYL-COA + Myristoyl_ACPs → CO-A + 3 oxo palmitoyl ACPs + CARBON-DIOXIDE in the plastid. RXN-9654:3-oxoacyl-[acyl-carrier protein] synthase (EC 2.3.1.41), no gene assigned.
- H+ + NADPH + OXALACETIC_ACID → NADP + L-Malate in the plastid. MALATE-DEHYDROGENASE-NADP-RXN, no gene assigned.
- 0.92 L-Cysteine [mitochondrion] + 0.08 H+ [mitochondrion] + 0.08 CYS [mitochondrion] ⇌ L-Cysteine [cytoplasm]. CYS_mc, no gene assigned.
- L-Cysteine [cytoplasm] + H+ [vacuole] → L-Cysteine [vacuole] + H+ [cytoplasm]. CYS_PROTON_vc, no gene assigned.
- L-Cysteine [vacuole] + H+ [vacuole] → L-Cysteine [cytoplasm] + H+ [cytoplasm]. CYS_PROTON_rev_vc, no gene assigned.
- NADPH [mitochondrion] + UBIQUINONE [mitochondrion innermembrane interacting with inter membrane space] + H+ [mitochondrion] → NADP [mitochondrion] + UBIQUINOL [mitochondrion innermembrane interacting with inter membrane space]. RXN0-5330:NADH dehydrogenase (ubiquinone), no gene assigned.
- H+ [cytoplasm] + Nitrite [cytoplasm] → H+ [plastid] + Nitrite [plastid]. NITRITE_pc, no gene assigned.
- 1,2-Diacyl-sn-glycerol [plastid] ⇌ 1,2-Diacyl-sn-glycerol [endoplasmic reticulum]. DIACYLGLYCEROL_pr, no gene assigned.
- 2 H2O + 1.3 GTP + 0.7 aGTP → aGDP + 0.6 aPi + 1.4 Pi + Protein polymerisation cost + 1.1 H+ + GDP in the cytoplasm. Protein_Polymerisation_c, no gene assigned.
- Pi [extracellular] + 3 H+ [extracellular] → 0.7 Pi [cytoplasm] + 4.7 H+ [cytoplasm] + 0.3 aPi [cytoplasm]. Pi_ec, no gene assigned.
- Reduced_ferredoxins + OXYGEN-MOLECULE → SUPER-OXIDE + Oxidized_ferredoxins in the plastid. Mehler_Reaction_p, no gene assigned.
- Urea [mitochondrion] ⇌ Urea [cytoplasm]. UREA_mc, no gene assigned.
- L-Leucine [mitochondrion] ⇌ L-Leucine [cytoplasm]. LEU_mc, no gene assigned.
- L-Leucine [plastid] ⇌ L-Leucine [cytoplasm]. LEU_pc, no gene assigned.
- H+ [vacuole] + L-Leucine [cytoplasm] → H+ [cytoplasm] + L-Leucine [vacuole]. LEU_PROTON_vc, no gene assigned.
- H+ [vacuole] + L-Leucine [vacuole] → L-Leucine [cytoplasm] + H+ [cytoplasm]. LEU_PROTON_rev_vc, no gene assigned.
- NH3 [plastid] ⇌ NH3 [cytoplasm]. NH3_pc, no gene assigned.
- 3-HYDROXY-PROPIONATE [mitochondrion] ⇌ 3-HYDROXY-PROPIONATE [cytoplasm]. 3_HYDROXY_PROPIONATE_mc, no gene assigned.
- 3-HYDROXY-PROPIONATE [peroxisome] ⇌ 3-HYDROXY-PROPIONATE [cytoplasm]. 3_HYDROXY_PROPIONATE_xc, no gene assigned.
- 2-METHYL-BUTYRYL-COA [mitochondrion] + UBIQUINONE [mitochondrion innermembrane interacting with cristal space] → UBIQUINOL [mitochondrion innermembrane interacting with cristal space] + CPD-1083 [mitochondrion]. 2-METHYLACYL-COA-DEHYDROGENASE-RXN:2-methylacyl-CoA dehydrogenase (EC 1.3.99.12), no gene assigned.
- L-Lysine [plastid] ⇌ L-Lysine [cytoplasm]. LYS_pc, no gene assigned.
- H+ [vacuole] + L-Lysine [cytoplasm] → H+ [cytoplasm] + L-Lysine [vacuole]. LYS_PROTON_vc, no gene assigned.
- L-Lysine [vacuole] + H+ [vacuole] → H+ [cytoplasm] + L-Lysine [cytoplasm]. LYS_PROTON_rev_vc, no gene assigned.
- L-ORNITHINE [cytoplasm] + L-Lysine [mitochondrion] ⇌ L-Lysine [cytoplasm] + L-ORNITHINE [mitochondrion]. LYS_ORNITHINE_mc, no gene assigned.
- L-Lysine [cytoplasm] + L-Arginine [mitochondrion] ⇌ L-Arginine [cytoplasm] + L-Lysine [mitochondrion]. ARG_LYS_mc, no gene assigned.
- L-Arginine [cytoplasm] + H+ [vacuole] → H+ [cytoplasm] + L-Arginine [vacuole]. ARG_PROTON_vc, no gene assigned.
- L-Arginine [vacuole] + H+ [vacuole] → H+ [cytoplasm] + L-Arginine [cytoplasm]. ARG_PROTON_rev_vc, no gene assigned.
- L-Arginine [mitochondrion] + L-Histidine [cytoplasm] ⇌ L-Arginine [cytoplasm] + L-Histidine [mitochondrion]. ARG_HIS_mc, no gene assigned.
- 0.07 H+ [plastid] + 0.07 ARG [plastid] + 0.93 L-Arginine [plastid] ⇌ L-Arginine [cytoplasm]. ARG_pc, no gene assigned.
- L-Arginine [mitochondrion] + L-CITRULLINE [cytoplasm] ⇌ L-Arginine [cytoplasm] + L-CITRULLINE [mitochondrion]. ARG_CITRULLINE_mc, no gene assigned.
- L-Arginine [mitochondrion] + L-ORNITHINE [cytoplasm] ⇌ L-ORNITHINE [mitochondrion] + L-Arginine [cytoplasm]. ARG_ORNITHINE_mc, no gene assigned.
- L-Arginine [mitochondrion] ⇌ L-Arginine [cytoplasm]. ARG_mc, no gene assigned.
- L-Histidine [mitochondrion] + L-ORNITHINE [cytoplasm] ⇌ L-ORNITHINE [mitochondrion] + L-Histidine [cytoplasm]. HIS_ORNITHINE_mc, no gene assigned.
- L-Histidine [mitochondrion] + L-CITRULLINE [cytoplasm] ⇌ L-CITRULLINE [mitochondrion] + L-Histidine [cytoplasm]. HIS_CITRULLINE_mc, no gene assigned.
- L-Histidine [cytoplasm] + H+ [vacuole] → bHIS [vacuole]. HIS_PROTON_vc, no gene assigned.
- H+ [vacuole] + bHIS [vacuole] → L-Histidine [cytoplasm] + 2 H+ [cytoplasm]. HIS_PROTON_rev_vc, no gene assigned.
- L-Histidine [plastid] ⇌ L-Histidine [cytoplasm]. HIS_pc, no gene assigned.
- L-ORNITHINE [mitochondrion] + L-CITRULLINE [cytoplasm] ⇌ L-ORNITHINE [cytoplasm] + L-CITRULLINE [mitochondrion]. ORNITHINE_CITRULLINE_mc, no gene assigned.
- L-ORNITHINE [plastid] + L-CITRULLINE [cytoplasm] ⇌ L-CITRULLINE [plastid] + L-ORNITHINE [cytoplasm]. ORNITHINE_CITRULLINE_pc, no gene assigned.
- L-CITRULLINE [plastid] ⇌ L-CITRULLINE [cytoplasm]. L_CITRULLINE_pc, no gene assigned.
- 0.5 OXYGEN-MOLECULE + NADPH + H+ → NADP + H2O in the mitochondrion. NADPHoxm_tx, no gene assigned.
- Palmitate [peroxisome] ⇌ Palmitate [cytoplasm]. PALMITATE_xc, no gene assigned.
- Palmitate [plastid] ⇌ Palmitate [cytoplasm]. PALMITATE_pc, no gene assigned.
- NH3 [mitochondrion] ⇌ NH3 [cytoplasm]. NH3_mc, no gene assigned.
- Fumarate [plastid] ⇌ Fumarate [cytoplasm]. FUM_pc, no gene assigned.
- Fumarate [cytoplasm] → sFUM [biomass]. sFUM_biomass, no gene assigned.
- Fumarate [cytoplasm] + 2 H+ [vacuole] ⇌ 1.92 H+ [cytoplasm] + 0.92 Fumarate [vacuole] + 0.08 aFUM [vacuole]. FUM_PROTON_vc, no gene assigned.
- X_CO2 [pool] ⇌ CARBON-DIOXIDE [extracellular]. CO2_tx, no gene assigned.
- PHOSPHORYL-CHOLINE [mitochondrion] + 0.06 H+ [cytoplasm] ⇌ 0.06 PHOSPHORYL-CHOLINE [cytoplasm] + 0.94 PHOSPHORYL-CHOLINE [cytoplasm]. PHOSPHORYL-CHOLINE_mc, no gene assigned.
- OXYGEN-MOLECULE [mitochondrion] ⇌ OXYGEN-MOLECULE [cytoplasm]. O2_mc, no gene assigned.
- 2 FeII + 2 OXYGEN-MOLECULE → 2 FeIII + 2 SUPER-OXIDE in the cytoplasm. RXN_12541_c, no gene assigned.
- OXYGEN-MOLECULE [extracellular] ⇌ OXYGEN-MOLECULE [cytoplasm]. O2_ec, no gene assigned.
- OXYGEN-MOLECULE [plastid] ⇌ OXYGEN-MOLECULE [cytoplasm]. O2_pc, no gene assigned.
- 4 H+ + OXYGEN-MOLECULE + 4 FeII → 2 H2O + 4 FeIII in the cytoplasm. RXN0-1483:Ferroxidase (EC 1.16.3.1), no gene assigned.
- OXYGEN-MOLECULE [peroxisome] ⇌ OXYGEN-MOLECULE [cytoplasm]. O2_xc, no gene assigned.
- NADPH + 0.5 OXYGEN-MOLECULE + H+ → NADP + H2O in the cytoplasm. NADPHoxc_tx, no gene assigned.
- H+ [peroxisome] ⇌ H+ [cytoplasm]. H_xc, no gene assigned.
- dTMP [mitochondrion] ⇌ dTMP [cytoplasm]. dTMP_mc, no gene assigned.
- Tetrahydrofolate [plastid] ⇌ Tetrahydrofolate [cytoplasm]. THF_pc, no gene assigned.
- Tetrahydrofolate [mitochondrion] ⇌ Tetrahydrofolate [cytoplasm]. THF_mc, no gene assigned.
- NADH [cytoplasm] + UBIQUINONE [mitochondrion innermembrane interacting with inter membrane space] + H+ [cytoplasm] → NAD [cytoplasm] + UBIQUINOL [mitochondrion innermembrane interacting with inter membrane space]. RXN0-5330:NADH dehydrogenase (ubiquinone), no gene assigned.
- L-Tryptophan [plastid] ⇌ L-Tryptophan [cytoplasm]. TRP_pc, no gene assigned.
- H+ [vacuole] + L-Tryptophan [cytoplasm] → L-Tryptophan [vacuole] + H+ [cytoplasm]. TRP_PROTON_vc, no gene assigned.
- H+ [vacuole] + L-Tryptophan [vacuole] → H+ [cytoplasm] + L-Tryptophan [cytoplasm]. TRP_PROTON_rev_vc, no gene assigned.
- GLYCEROL-3P [plastid] ⇌ GLYCEROL-3P [cytoplasm]. GLYCEROL_3P_pc, no gene assigned.
- GLYCEROL-3P [cytoplasm] + UBIQUINONE [mitochondrion innermembrane interacting with inter membrane space] → UBIQUINOL [mitochondrion innermembrane interacting with inter membrane space] + DIHYDROXY-ACETONE-PHOSPHATE [cytoplasm]. RXN0-5260:Glycerol-3-phosphate dehydrogenase (EC 1.1.5.3), no gene assigned.
- GLYCEROL-3P [cytoplasm] → Glycerol [biomass]. Glycerol_biomass, no gene assigned.
- 0.45 PPI + 0.55 PPi + H2O → 0.55 H+ + 2 Pi in the mitochondrion. INORGPYROPHOSPHAT-RXN:Inorganic pyrophosphatase (EC 3.6.1.1), no gene assigned.
- X_O2 [pool] ⇌ OXYGEN-MOLECULE [extracellular]. O2_tx, no gene assigned.
- Dodecanoyl_ACPs + MALONYL-COA + H+ → 3 oxo myristoyl ACPs + CO-A + CARBON-DIOXIDE in the plastid. RXN-9653:3-oxoacyl-[acyl-carrier protein] synthase (EC 2.3.1.41), no gene assigned.
- AMP [plastid] ⇌ AMP [cytoplasm]. AMP_pc, no gene assigned.
- L-Isoleucine [plastid] ⇌ L-Isoleucine [cytoplasm]. ILE_pc, no gene assigned.
- L-Isoleucine [mitochondrion] ⇌ L-Isoleucine [cytoplasm]. ILE_mc (EC 1.2.1.27), no gene assigned.
- L-Isoleucine [cytoplasm] + H+ [vacuole] → L-Isoleucine [vacuole] + H+ [cytoplasm]. ILE_PROTON_vc, no gene assigned.
- L-Isoleucine [vacuole] + H+ [vacuole] → H+ [cytoplasm] + L-Isoleucine [cytoplasm]. ILE_PROTON_rev_vc, no gene assigned.
- Glyoxalate + L-Serine → Glycine + OH-PYR in the peroxisome. SERINE-GLYOXYLATE-AMINOTRANSFERASE-RXN:Serine--glyoxylate aminotransferase (EC 2.6.1.45), no gene assigned.
- Glycine [peroxisome] ⇌ Glycine [cytoplasm]. GLY_xc, no gene assigned.
- Glycine [cytoplasm] + H+ [vacuole] → H+ [cytoplasm] + Glycine [vacuole]. GLY_PROTON_vc, no gene assigned.
- Glycine [vacuole] + H+ [vacuole] → H+ [cytoplasm] + Glycine [cytoplasm]. GLY_PROTON_rev_vc, no gene assigned.
- Glycine [mitochondrion] ⇌ Glycine [cytoplasm]. GLY_mc, no gene assigned.
- Glycine [plastid] ⇌ Glycine [cytoplasm]. GLY_pc, no gene assigned.
- H+ + OH-PYR + NADH → Glycerate + NAD in the peroxisome. HYDROXYPYRUVATE_REDUCTASE_RXN_NAD_x, no gene assigned.
- Glycerate [peroxisome] ⇌ Glycerate [cytoplasm]. Glycerate_xc, no gene assigned.
- X_pi [pool] ⇌ Pi [extracellular]. Pi_tx, no gene assigned.
- GLUTACONYL-COA + H+ → CARBON-DIOXIDE + CROTONYL-COA in the peroxisome. GLUTACONYL-COA-DECARBOXYLASE-RXN (EC 4.1.1.70), no gene assigned.
- H2O + CROTONYL-COA → CPD-650 in the peroxisome. 3-HYDROXBUTYRYL-COA-DEHYDRATASE-RXN:NIL (EC 4.2.1.55), no gene assigned.
- CPD-650 + NAD → ACETOACETYL-COA + NADH + H+ in the peroxisome. BHBDCLOS-RXN:NIL (EC 1.1.1.35), no gene assigned.
- 0.96 PHOSPHORYL-ETHANOLAMINE [mitochondrion] + 0.04 PHOSPHORYL-ETHANOLAMINE [mitochondrion] + 0.09 H+ [cytoplasm] ⇌ 0.87 PHOSPHORYL-ETHANOLAMINE [cytoplasm] + 0.13 PHOSPHORYL-ETHANOLAMINE [cytoplasm]. PHOSPHORYL-ETHANOLAMINE_mc, no gene assigned.
- X_Mg [pool] ⇌ MGII [extracellular]. Mg_tx, no gene assigned.
- MGII [extracellular] → MGII [cytoplasm]. Mg_ec, no gene assigned.
- 2 H+ [vacuole] + MGII [cytoplasm] → 2 H+ [cytoplasm] + MGII [vacuole]. MG2_rev_vc, no gene assigned.
- MGII [vacuole] → Mg [biomass]. Mg_biomass, no gene assigned.
- MALONYL-COA + H+ + Octanoyl_ACPs → 3 oxo decanoyl ACPs + CO-A + CARBON-DIOXIDE in the plastid. RXN-9651:3-oxoacyl-[acyl-carrier protein] synthase (EC 2.3.1.41), no gene assigned.
- NADH [mitochondrion] + UBIQUINONE [mitochondrion innermembrane interacting with inter membrane space] + H+ [mitochondrion] → NAD [mitochondrion] + UBIQUINOL [mitochondrion innermembrane interacting with inter membrane space]. RXN0-5330:NADH dehydrogenase (ubiquinone), no gene assigned.
- H+ [mitochondrion] + NADH [mitochondrion] + UBIQUINONE [mitochondrion innermembrane interacting with cristal space] → NAD [mitochondrion] + UBIQUINOL [mitochondrion innermembrane interacting with cristal space]. RXN0-5330:NADH dehydrogenase (ubiquinone), no gene assigned.
- L-Threonine [plastid] ⇌ L-Threonine [cytoplasm]. THR_pc, no gene assigned.
- L-Threonine [cytoplasm] + H+ [vacuole] → L-Threonine [vacuole] + H+ [cytoplasm]. THR_PROTON_vc, no gene assigned.
- L-Threonine [vacuole] + H+ [vacuole] → H+ [cytoplasm] + L-Threonine [cytoplasm]. THR_PROTON_rev_vc, no gene assigned.
- L-Methionine [plastid] ⇌ L-Methionine [cytoplasm]. MET_pc, no gene assigned.
- L-Methionine [cytoplasm] + H+ [vacuole] → L-Methionine [vacuole] + H+ [cytoplasm]. MET_PROTON_vc, no gene assigned.
- H+ [vacuole] + L-Methionine [vacuole] → L-Methionine [cytoplasm] + H+ [cytoplasm]. MET_PROTON_rev_vc, no gene assigned.
- XYLAN [cytoplasm] → Xylan [biomass]. Xylan_biomass, no gene assigned.
- L-Histidinol + 2 NAD + H2O → 2 NADH + 3 H+ + L-Histidine in the plastid. RXN-8001:NIL (EC 1.1.1.23), no gene assigned.
- NH3 [extracellular] → NH3 [cytoplasm]. NH4_ec, no gene assigned.
- Acetate [peroxisome] ⇌ Acetate [cytoplasm]. ACET_xc, no gene assigned.
- Acetate [mitochondrion] ⇌ Acetate [cytoplasm]. ACET_mc, no gene assigned.
- Acetate [plastid] ⇌ Acetate [cytoplasm]. ACET_pc, no gene assigned.
- HOMO-CYS [plastid] ⇌ HOMO-CYS [cytoplasm]. HOMO_CYS_pc, no gene assigned.
- CPD-318 + Reduced_ferredoxins + H+ → L-Ascorbate + Oxidized_ferredoxins in the plastid. MDA-FD-Ascorbate_p, no gene assigned.
- L-Ascorbate + HYDROGEN-PEROXIDE → L-DEHYDRO-ASCORBATE + 2 H2O in the plastid. L-ASCORBATE-PEROXIDASE-RXN:L-ascorbate peroxidase (EC 1.11.1.11), no gene assigned.
- NAD + DI-H-OROTATE → NADH + Orotate + 2 H+ in the plastid. OROTATE-REDUCTASE-NADH-RXN (EC 1.3.1.14), no gene assigned.
- L-Valine [mitochondrion] ⇌ L-Valine [cytoplasm]. VAL_mc, no gene assigned.
- H+ [vacuole] + L-Valine [cytoplasm] → H+ [cytoplasm] + L-Valine [vacuole]. VAL_PROTON_vc, no gene assigned.
- L-Valine [vacuole] + H+ [vacuole] → H+ [cytoplasm] + L-Valine [cytoplasm]. VAL_PROTON_rev_vc, no gene assigned.
- L-Valine [plastid] ⇌ L-Valine [cytoplasm]. VAL_pc, no gene assigned.
- 10-FORMYL-THF [plastid] ⇌ 10-FORMYL-THF [cytoplasm]. 10_FORMYL_THF_pc, no gene assigned.
- H+ + MALONYL-COA + Butanoyl_ACPs → 3 oxo hexanoyl ACPs + CARBON-DIOXIDE + CO-A in the plastid. RXN-9648:3-oxoacyl-[acyl-carrier protein] synthase (EC 2.3.1.41), no gene assigned.
- Formate [mitochondrion] ⇌ Formate [cytoplasm]. FORMATE_mc, no gene assigned.
- Formate [plastid] ⇌ Formate [cytoplasm]. FORMATE_pc, no gene assigned.
- H2O [extracellular] ⇌ H2O [cytoplasm]. H2O_ec, no gene assigned.
- L-Tyrosine [plastid] ⇌ L-Tyrosine [cytoplasm]. TYR_pc, no gene assigned.
- H+ [vacuole] + L-Tyrosine [cytoplasm] → H+ [cytoplasm] + L-Tyrosine [vacuole]. TYR_PROTON_vc, no gene assigned.
- H+ [vacuole] + L-Tyrosine [vacuole] → L-Tyrosine [cytoplasm] + H+ [cytoplasm]. TYR_PROTON_rev_vc, no gene assigned.
- L-Phenylalanine [plastid] ⇌ L-Phenylalanine [cytoplasm]. PHE_pc, no gene assigned.
- L-Phenylalanine [cytoplasm] + H+ [vacuole] → H+ [cytoplasm] + L-Phenylalanine [vacuole]. PHE_PROTON_vc, no gene assigned.
- H+ [vacuole] + L-Phenylalanine [vacuole] → L-Phenylalanine [cytoplasm] + H+ [cytoplasm]. PHE_PROTON_rev_vc, no gene assigned.
- H2O [mitochondrion] ⇌ H2O [cytoplasm]. H2O_mc, no gene assigned.
- NADP + Prephenate → CARBON-DIOXIDE + 0.82 P-HYDROXY-PHENYLPYRUVATE + 0.18 P-HYDROXY-PHENYLPYRUVATE + NADPH in the plastid. PREPHENATE_DEHYDROGENASE_NADP_RXN_p, no gene assigned.
- UBIQUINONE [mitochondrion innermembrane interacting with inter membrane space] + H+ [cytoplasm] + NADPH [cytoplasm] → NADP [cytoplasm] + UBIQUINOL [mitochondrion innermembrane interacting with inter membrane space]. RXN0-5330:NADH dehydrogenase (ubiquinone), no gene assigned.
- L-Proline [mitochondrion] + UBIQUINONE [mitochondrion innermembrane interacting with cristal space] → L-DELTA-PYRROLINE_5-CARBOXYLATE [mitochondrion] + H+ [mitochondrion] + UBIQUINOL [mitochondrion innermembrane interacting with cristal space]. RXN-14903 (EC 1.5.5.2), no gene assigned.
- X_NITRATE [pool] ⇌ Nitrate [extracellular]. Nitrate_tx, no gene assigned.
- 2 H+ [extracellular] + Nitrate [extracellular] → 2 H+ [cytoplasm] + Nitrate [cytoplasm]. Nitrate_ec, no gene assigned.
- 2 Nitrate [cytoplasm] + H+ [vacuole] → H+ [cytoplasm] + 2 Nitrate [vacuole]. NITRATE_PROTON_rev_vc, no gene assigned.
- Nitrate [vacuole] → Nitrate [cytoplasm]. NITRATE_vc, no gene assigned.
- L-Serine [peroxisome] ⇌ L-Serine [cytoplasm]. SER_xc, no gene assigned.
- H+ [vacuole] + L-Serine [cytoplasm] → L-Serine [vacuole] + H+ [cytoplasm]. SER_PROTON_vc, no gene assigned.
- H+ [vacuole] + L-Serine [vacuole] → H+ [cytoplasm] + L-Serine [cytoplasm]. SER_PROTON_rev_vc, no gene assigned.
- L-Serine → NH3 + Pyruvate in the cytoplasm. DSERDEAM-RXN:D-serine ammonia-lyase (EC 4.3.1.18), no gene assigned.
- L-Serine [cytoplasm] → sSER [biomass]. sSER_biomass, no gene assigned.
- L-Serine [mitochondrion] ⇌ L-Serine [cytoplasm]. SER_mc, no gene assigned.
- L-Serine [plastid] ⇌ L-Serine [cytoplasm]. SER_pc, no gene assigned.
- GDP-D-GLUCOSE → 0.5 H+ + 0.5 GDP + 0.5 aGDP + CELLULOSE in the cytoplasm. CELLULOSE-SYNTHASE-GDP-FORMING-RXN:Cellulose synthase (GDP-forming) (EC 2.4.1.29), no gene assigned.
- CELLULOSE [cytoplasm] → Cellulose [biomass]. Cellulose_biomass, no gene assigned.
- H2O + CELLULOSE → beta-D-Glucose in the cytoplasm. RXN-10773 (EC 3.2.1.21), no gene assigned.
- X_SO4 [pool] ⇌ Sulfate [extracellular]. SO4_tx, no gene assigned.
- 3 H+ [extracellular] + Sulfate [extracellular] → 3 H+ [cytoplasm] + Sulfate [cytoplasm]. SO4_ec, no gene assigned.
- Sulfate [plastid] ⇌ Sulfate [cytoplasm]. SO4_pc, no gene assigned.
- X_NH4 [pool] ⇌ NH3 [extracellular]. NH4_tx, no gene assigned.
- 0.5 OXYGEN-MOLECULE + H+ + NADPH → NADP + H2O in the plastid. NADPHoxp_tx, no gene assigned.
- 4-AMINO-BUTYRATE [mitochondrion] ⇌ 4-AMINO-BUTYRATE [cytoplasm]. 4_AMINO_BUTYRATE_mc, no gene assigned.
- 4-AMINO-BUTYRATE [cytoplasm] → sGABA [biomass]. sGABA_biomass, no gene assigned.
- H+ [vacuole] + 4-AMINO-BUTYRATE [cytoplasm] → H+ [cytoplasm] + 4-AMINO-BUTYRATE [vacuole]. 4_AMINO_BUTYRATE_PROTON_vc, no gene assigned.
- H+ [vacuole] + 4-AMINO-BUTYRATE [vacuole] → 4-AMINO-BUTYRATE [cytoplasm] + H+ [cytoplasm]. 4_AMINO_BUTYRATE_PROTON_rev_vc, no gene assigned.
- NH3 [vacuole] ⇌ NH3 [cytoplasm]. NH4_vc, no gene assigned.
- METHYLENE-THF [mitochondrion] ⇌ METHYLENE-THF [cytoplasm]. METHYLENE_THF_mc, no gene assigned.
- METHYLENE-THF [plastid] ⇌ METHYLENE-THF [cytoplasm]. METHYLENE_THF_pc, no gene assigned.
- H2O + SUC-COA → H+ + Succinate + CO-A in the mitochondrion. SUCCINYL-COA-HYDROLASE-RXN:Succinyl-CoA hydrolase (EC 3.1.2.3), no gene assigned.
- X_K [pool] ⇌ KI [extracellular]. K_tx, no gene assigned.
- KI [extracellular] + H+ [extracellular] → H+ [cytoplasm] + KI [cytoplasm]. K_ec, no gene assigned.
- KI [cytoplasm] + H+ [vacuole] → KI [vacuole] + H+ [cytoplasm]. K_rev_vc, no gene assigned.
- KI [vacuole] → K [biomass]. K_biomass, no gene assigned.
- 0.5 GMP [plastid] + 0.37 H+ [cytoplasm] + 0.5 GMP [plastid] ⇌ 0.19 aGMP [cytoplasm] + 0.75 GMP [cytoplasm] + 0.06 aGMP [cytoplasm]. GMP_pc (EC 2.7.4.8), no gene assigned.
- MALTOSE [plastid] → MALTOSE [cytoplasm]. RXN_14351_pc, no gene assigned.
- X_GLC [pool] ⇌ beta-D-Glucose [extracellular]. GLC_tx, no gene assigned.
- H+ [extracellular] + beta-D-Glucose [extracellular] → beta-D-Glucose [cytoplasm] + H+ [cytoplasm]. GLC_ec, no gene assigned.
- H+ [vacuole] + L-ALPHA-ALANINE [cytoplasm] → H+ [cytoplasm] + L-ALPHA-ALANINE [vacuole]. L_ALPHA_ALANINE_PROTON_vc, no gene assigned.
- L-ALPHA-ALANINE [vacuole] + H+ [vacuole] → L-ALPHA-ALANINE [cytoplasm] + H+ [cytoplasm]. L_ALPHA_ALANINE_PROTON_rev_vc, no gene assigned.
- L-ALPHA-ALANINE [cytoplasm] → sALA [biomass]. sALA_biomass, no gene assigned.
- H+ [vacuole] + L-Asparagine [cytoplasm] → H+ [cytoplasm] + L-Asparagine [vacuole]. ASN_PROTON_vc, no gene assigned.
- L-Asparagine [vacuole] + H+ [vacuole] → L-Asparagine [cytoplasm] + H+ [cytoplasm]. ASN_PROTON_rev_vc, no gene assigned.
- FRU [cytoplasm] + H+ [vacuole] → H+ [cytoplasm] + FRU [vacuole]. FRU_PROTON_rev_vc, no gene assigned.
- FRU [vacuole] → FRU [cytoplasm]. FRU_vc, no gene assigned.